# De Novo Triacylglycerol Biosynthesis TG(18:0/16:0/20:2(11Z,14Z)) (SMP0140195)

Organism: Mus musculus
Category: Metabolite Pathway / Metabolic

## Reactions among these elements
1. PA(18:0/16:0) + Water => DG(18:0/16:0/0:0) + Phosphate; catalyst: Phosphatidate phosphatase
2. DG(18:0/16:0/0:0) + Eicosadienoyl-CoA => TG(18:0/16:0/20:2(11Z,14Z)) + Coenzyme A; catalyst: Diacylglycerol O-acyltransferase
3. Dihydroxyacetone phosphate + NADH => Glycerol 3-phosphate + NAD; catalyst: Glycerol-3-phosphate dehydrogenase [NAD(+)], cytoplasmic (Gpd1)
4. Stearoyl-CoA + Glycerol 3-phosphate => Coenzyme A + LysoPA(18:0/0:0); catalyst: Glycerol-3-phosphate acyltransferase (Gpam), glycerol-3-phosphate acyltransferase

## Proteins
Glycerol-3-phosphate dehydrogenase [NAD(+)], cytoplasmic (Gpd1, P13707); Glycerol-3-phosphate dehydrogenase [NAD(+)], cytoplasmic (Gpd1, Q5DTS5); Glycerol-3-phosphate acyltransferase; 1-acyl-sn-glycerol-3-phosphate acyltransferase

## Genes in the diagram
Gpam, Agpat1, Lpin1, Dgat1

## Metabolites
Coenzyme A; DG(18:0/16:0/0:0); Dihydroxyacetone phosphate; Eicosadienoyl-CoA; Glycerol 3-phosphate; Hydrogen Ion; LysoPA(18:0/0:0); NAD; NADH; PA(18:0/16:0); Phosphate; Stearoyl-CoA; TG(18:0/16:0/20:2(11Z,14Z)); Water

## Description
A triglyceride (TG, triacylglycerol, TAG, or triacylglyceride) is an ester derived from glycerol and three fatty acids. Triglycerides are the main constituents of body fat in humans and other animals, as well as vegetable fat. They are also present in the blood to enable the bidirectional transference of adipose fat and blood glucose from the liver, and are a major component of human skin oils. (Wikipedia) De novo biosynthesis of triglycerides is also known as the phosphatidic acid pathway, and it is mainly associated with the liver and adipose tissue. All membrane-localized enzymes are coloured dark green in the image. First, dihydroxyacetone phosphate (or glycerone phosphate) from glycolysis is used by the cytosolic enzyme glycerol-3-phosphate dehydrogenase [NAD(+)] to synthesize sn-glycerol 3-phosphate. Second, the mitochondrial outer membrane enzyme glycerol-3-phosphate acyltransferase esterifies an acyl-group to the sn-1 position of sn-glycerol 3-phosphate to form 1-acyl-sn-glycerol 3-phosphate (lysophosphatidic acid or LPA). The next three steps are localized to the endoplasmic reticulum membrane. The enzyme 1-acyl-sn-glycerol-3-phosphate acyltransferase converts LPA into phosphatidic acid (1,2-diacyl-sn-glycerol 3-phosphate) by esterifying an acyl-group to the sn-2 position of the glycerol backbone. Next, magnesium-dependent phosphatidate phosphatase catalyzes the conversion of phosphatidic acid into diacylglycerol. Last, the enzyme diacylglycerol O-acyltransferase synthesizes triacylglycerol from diacylglycerol and a fatty acyl-CoA.

## References
PMID 3027100, PMID 3755721, PMID 3015943, PMID 1721057, PMID 16682971, PMID 16141072, PMID 9299423, PMID 14656967, PMID 15367102, PMID 11792863, PMID 11138012, PMID 9789033